Cardiolipin Biosynthesis CL(i-14:0/19:0/a-21:0/a-25:0) (PW247462)

Organism: Homo sapiens
Category: Metabolic

Summary:
Cardiolipin (CL) is an important component of the inner mitochondrial membrane where it constitutes about 20% of the total lipid composition. It is essential for the optimal function of numerous enzymes that are involved in mitochondrial energy metabolism (Wikipedia). Cardiolipin biosynthesis occurs mainly in the mitochondria, but there also exists an alternative synthesis route for CDP-diacylglycerol that takes place in the endoplasmic reticulum. This second route may supplement this pathway. All membrane-localized enzymes are coloured dark green in the image. First, dihydroxyacetone phosphate (or glycerone phosphate) from glycolysis is used by the cytosolic enzyme glycerol-3-phosphate dehydrogenase [NAD(+)] to synthesize sn-glycerol 3-phosphate. Second, the mitochondrial outer membrane enzyme glycerol-3-phosphate acyltransferase esterifies an acyl-group to the sn-1 position of sn-glycerol 3-phosphate to form 1-acyl-sn-glycerol 3-phosphate (lysophosphatidic acid or LPA). Third, the enzyme 1-acyl-sn-glycerol-3-phosphate acyltransferase converts LPA into phosphatidic acid (PA or 1,2-diacyl-sn-glycerol 3-phosphate) by esterifying an acyl-group to the sn-2 position of the glycerol backbone. PA is then transferred to the inner mitochondrial membrane to continue cardiolipin synthesis. Fourth, magnesium-dependent phosphatidate cytidylyltransferase catalyzes the conversion of PA into CDP-diacylglycerol. Fifth, CDP-diacylglycerol--glycerol-3-phosphate 3-phosphatidyltransferase synthesizes phosphatidylglycerophosphate (PGP). Sixth, phosphatidylglycerophosphatase and protein-tyrosine phosphatase dephosphorylates PGP to form phosphatidylglycerol (PG). Last, cardiolipin synthase catalyzes the synthesis of cardiolipin by transferring a phosphatidyl group from a second CDP-diacylglycerol to PG. It requires a divalent metal cation cofactor.

Proteins:
Glycerol-3-phosphate dehydrogenase [NAD(+)], cytoplasmic (GPD1, P21695); 1-Acyl-sn-glycerol-3-phosphate acyltransferase epsilon (AGPAT5, Q9NUQ2); Phosphatidate cytidylyltransferase 2 (CDS2, O95674); CDP-diacylglycerol--glycerol-3-phosphate 3-phosphatidyltransferase, mitochondrial (PGS1, Q32NB8); Phosphatidylglycerophosphatase and protein-tyrosine phosphatase 1 (PTPMT1, Q8WUK0); Cardiolipin synthase (CRLS1, Q9UJA2); Glycerol-3-phosphate acyltransferase

Genes in the diagram:
GPAM

Metabolites:
CDP-DG(a-21:0/a-25:0); Coenzyme A; Cytidine monophosphate; Cytidine triphosphate; Dihydroxyacetone phosphate; Glycerol 3-phosphate; Hydrogen Ion; Isotetradecanoyl-CoA; LysoPA(i-14:0/0:0); NAD; NADH; Nonadecanoyl-CoA; PG(16:0/16:0); Phosphate; Pyrophosphate; Water

Reactions among these elements:
1. Dihydroxyacetone phosphate + NADH => Glycerol 3-phosphate + NAD; enzyme: Glycerol-3-phosphate dehydrogenase [NAD(+)], cytoplasmic (GPD1)
2. Isotetradecanoyl-CoA + Glycerol 3-phosphate => Coenzyme A + LysoPA(i-14:0/0:0); enzyme: Glycerol-3-phosphate acyltransferase (GPAM)

References:
PMID 16678169, PMID 21173190, PMID 22409430, PMID 16460752